One subsystem of ModelinRefCondition_ribflv_c (bgoli/cbmpy-dev), a genome-scale metabolic model of an organism or community that the file does not name: 6 reactions.
The model file names no subsystems; reactions are grouped by the subsystem or pathway that their identifiers have in BiGG, VMH, KEGG or MetaCyc, so a group may be only a fragment of its pathway.

1. Glutamate Decarboxylase, EC 4.1.1.15
   H+ + L-Glutamate -> CO2 + 4-Aminobutanoate  (cytosol)

2. glutamate dehydrogenase (NADP), EC 1.4.1.13, 1.4.1.3, 1.4.1.4
   H2O + NADP+ + L-Glutamate <-> H+ + NADPH + 2-Oxoglutarate + Ammonium  (cytosol)

3. glutamate synthase (NADH2), EC 1.4.1.14
   H+ + NADH + 2-Oxoglutarate + L-Glutamine -> NAD+ + 2 L-Glutamate  (cytosol)

4. glutamine synthetase, EC 6.3.1.2
   ATP + L-Glutamate + Ammonium -> ADP + H+ + Phosphate + L-Glutamine  (cytosol)

5. glutaminase, EC 1.4.1.13, 1.4.7.1, 3.5.1.2
   H2O + L-Glutamine -> L-Glutamate + Ammonium  (cytosol)

6. glutamyl-tRNA(Gln) amidotransferase, EC 6.3.5.7
   ATP + H2O + L-Glutamine + L-Glutamyl-tRNA(Gln) -> ADP + H+ + Phosphate + L-Glutamate + L-Glutaminyl-tRNA(Gln)  (cytosol)

Subsystem: Glutamate metabolism